One subsystem of AGORA2 Haemophilus influenzae R2846, a genome-scale metabolic model of Haemophilus influenzae R2846, version 2.01: 4 reactions and 6 genes.
Reactions are grouped by the subsystem they have in other AGORA2 strains.

1. Formate Dehydrogenase, EC 1.2.1.2
   Formate + NAD+ -> CO2 + NADH  (cytoplasm)
   Genes: g.545.peg.1403 or g.545.peg.1670 or g.545.peg.1501

2. Glycerate Kinase, EC 2.7.1.165, 2.7.1.31
   ATP + D-glycerate -> D-Glycerate 2-phosphate + ADP + H+  (cytoplasm)
   Genes: g.545.peg.634

3. Glycolate dehydrogenase (NAD), EC 1.1.1.26
   glyoxylate + H+ + NADH -> glycolate + NAD+  (cytoplasm)
   Genes: g.545.peg.902

4. Phosphoglycolate Phosphatase, EC 3.1.3.18
   2-phosphonatoglycolate(3-) + H2O -> glycolate + phosphate  (cytoplasm)
   Genes: g.545.peg.280

Subsystem: Glyoxylate and dicarboxylate metabolism